One subsystem of 279808.8 (emmamglass/PATHGENN), a genome-scale metabolic model of Staphylococcus haemolyticus JCSC1435: 4 reactions and 3 genes.
The model file names no subsystems; reactions are grouped by the subsystem or pathway that their identifiers have in BiGG, VMH, KEGG or MetaCyc, so a group may be only a fragment of its pathway.
Gene identifiers with a prefix, such as sha:SH0214, appear to be sequence matches in KEGG and can belong to other species.

reaction | equation | compartment | EC | gene rule | PMID
glutarate-semialdehyde:NAD+ oxidoreductase | 5-Oxopentanoate + H2O + NAD ⇌ Glutarate + NADH + 2 H+ | cytosol | 1.2.1.20 | sha:SH0214 | -
D-Lysine:2-oxocarboxylate aminotransferase | D-Lysine + 2-Oxo acid ⇌ 2-Oxo-6-aminocaproate + D-Amino acid | cytosol | 2.6.1.21 | sha:SH1172 | -
2,5-Diaminohexanoate:NAD+ oxidoreductase (deaminating) | 2,5-Diaminohexanoate + H2O + NAD ⇌ 2-Amino-5-oxohexanoate + NADH + NH3 + H+ | cytosol | 1.4.1.12 | mdu:MDUV_00200 | -
2,5-Diaminohexanoate:NADP+ oxidoreductase (deaminating) | H2O + NADP + 2,5-Diaminohexanoate ⇌ NADPH + NH3 + H+ + 2-Amino-5-oxohexanoate | cytosol | 1.4.1.12 | mdu:MDUV_00200 | -

Genes: sha:SH0214, sha:SH1172, mdu:MDUV_00200

Subsystem: Lysine degradation